A KEGG organism pathway
Organism: Stomatobaculum sp. F0698 (Prokaryotes > Bacteria > Clostridia > Stomatobaculum)
The steps and any description are KEGG's general ones. This genome's genes are matched to them by orthology.

Reaction sequence 1
Step 1: alpha-D-Glucose => alpha-D-Glucose 6-phosphate. ATP + alpha-D-Glucose <=> ADP + alpha-D-Glucose 6-phosphate (R01786, EC 2.7.1.2). Catalysed by glucokinase: QU660_08920.
Step 2: alpha-D-Glucose 6-phosphate <=> D-Fructose 6-phosphate (R13199, EC 5.3.1.9). Catalysed by glucose-6-phosphate isomerase: QU660_09640.
Step 3: D-Fructose 6-phosphate => D-Fructose 1,6-bisphosphate. ATP + D-Fructose 6-phosphate <=> ADP + D-Fructose 1,6-bisphosphate (R00756, EC 2.7.1.11). Catalysed by 6-phosphofructokinase 1: pfkA (QU660_02585); ATP-dependent phosphofructokinase / diphosphate-dependent phosphofructokinase: QU660_05715, QU660_08885.
Step 4: D-Fructose 1,6-bisphosphate <=> Glycerone phosphate + D-Glyceraldehyde 3-phosphate (R01068, EC 4.1.2.13). Catalysed by fructose-bisphosphate aldolase, class II: fba (QU660_00285), QU660_03720.
Step 5: Glycerone phosphate <=> D-Glyceraldehyde 3-phosphate. D-Glyceraldehyde 3-phosphate <=> Glycerone phosphate (R01015, EC 5.3.1.1). Catalysed by triosephosphate isomerase (TIM): tpiA (QU660_08225).
Step 6: D-Glyceraldehyde 3-phosphate <=> 3-Phospho-D-glyceroyl phosphate. D-Glyceraldehyde 3-phosphate + Orthophosphate + NAD+ <=> 3-Phospho-D-glyceroyl phosphate + NADH + H+ (R01061, EC 1.2.1.12). Catalysed by glyceraldehyde 3-phosphate dehydrogenase (phosphorylating): gap (QU660_08235).
Step 7: 3-Phospho-D-glyceroyl phosphate <=> 3-Phospho-D-glycerate. ATP + 3-Phospho-D-glycerate <=> ADP + 3-Phospho-D-glyceroyl phosphate (R01512, EC 2.7.2.3). Catalysed by phosphoglycerate kinase: QU660_08230.
Step 8: 3-Phospho-D-glycerate <=> 2-Phospho-D-glycerate. 2-Phospho-D-glycerate <=> 3-Phospho-D-glycerate (R01518, EC 5.4.2.11). Catalysed by 2,3-bisphosphoglycerate-dependent phosphoglycerate mutase: gpmA (QU660_06030).
Step 9: 2-Phospho-D-glycerate <=> Phosphoenolpyruvate. 2-Phospho-D-glycerate <=> Phosphoenolpyruvate + H2O (R00658, EC 4.2.1.11). Catalysed by enolase 1/2/3: eno (QU660_05785).
Step 10: Phosphoenolpyruvate => Pyruvate. ATP + Pyruvate <=> ADP + Phosphoenolpyruvate (R00200, EC 2.7.1.40). Catalysed by pyruvate kinase: pyk (QU660_05645).

Reaction sequence 2
Step 1: 3-Phospho-D-glycerate => 3-Phosphonooxypyruvate. 3-Phospho-D-glycerate + NAD+ <=> 3-Phosphonooxypyruvate + NADH + H+ (R01513, EC 1.1.1.95). Catalysed by D-3-phosphoglycerate dehydrogenase / 2-oxoglutarate reductase: QU660_07365.
Step 2: 3-Phosphonooxypyruvate => O-Phospho-L-serine. O-Phospho-L-serine + 2-Oxoglutarate <=> 3-Phosphonooxypyruvate + L-Glutamate (R04173, EC 2.6.1.52). Catalysed by phosphoserine aminotransferase: serC (QU660_07370).
Step 3: O-Phospho-L-serine => L-Serine. O-Phospho-L-serine + H2O <=> L-Serine + Orthophosphate (R00582, EC 3.1.3.3). Catalysed by phosphoserine / homoserine phosphotransferase: thrH (QU660_05815).

Reaction sequence 3
Step 1: L-Serine => O-Acetyl-L-serine. L-Serine + Acetyl-CoA <=> O-Acetyl-L-serine + CoA (R00586, EC 2.3.1.30). Catalysed by serine O-acetyltransferase: cysE (QU660_00420).
Step 2: O-Acetyl-L-serine + Hydrogen sulfide => L-Cysteine. O-Acetyl-L-serine + Hydrogen sulfide <=> L-Cysteine + Acetate (R00897, EC 2.5.1.47). Catalysed by cysteine synthase: cysK (QU660_01660).

Reaction sequence 4
Step 1: Acetyl-CoA <=> Acetyl phosphate. Acetyl-CoA + Orthophosphate <=> CoA + Acetyl phosphate (R00230, EC 2.3.1.8). Catalysed by phosphate acetyltransferase: pta (QU660_04235).
Step 2: Acetyl phosphate <=> Acetate. ATP + Acetate <=> ADP + Acetyl phosphate (R00315, EC 2.7.2.1). Catalysed by acetate kinase: QU660_04230.

Reaction sequence 5 (genes listed for only part of it)
Step 1: CO2 + D-Ribulose 1,5-bisphosphate => 3-Phospho-D-glycerate. Reaction R00024. No gene is listed for this step.
Step 2: 3-Phospho-D-glycerate <=> 3-Phospho-D-glyceroyl phosphate. Reaction R01512 (QU660_08230), as in step 7 of reaction sequence 1.
Step 3: 3-Phospho-D-glyceroyl phosphate <=> D-Glyceraldehyde 3-phosphate. Reaction R01061 (gap), as in step 6 of reaction sequence 1.
Step 4: D-Glyceraldehyde 3-phosphate <=> Glycerone phosphate. Reaction R01015 (tpiA), as in step 5 of reaction sequence 1.
Step 5: D-Glyceraldehyde 3-phosphate + Glycerone phosphate <=> D-Fructose 1,6-bisphosphate. Reaction R01068 (fba, QU660_03720), as in step 4 of reaction sequence 1.
Step 6: D-Fructose 1,6-bisphosphate => D-Fructose 6-phosphate. Reaction R00762. No gene is listed for this step.
Step 7: D-Fructose 6-phosphate + D-Glyceraldehyde 3-phosphate <=> D-Erythrose 4-phosphate + D-Xylulose 5-phosphate (R01067, EC 2.2.1.1). Catalysed by transketolase: QU660_04040.
Step 8: D-Erythrose 4-phosphate + Glycerone phosphate => Sedoheptulose 1,7-bisphosphate. Sedoheptulose 1,7-bisphosphate <=> Glycerone phosphate + D-Erythrose 4-phosphate (R01829, EC 4.1.2.13). Catalysed by fructose-bisphosphate aldolase, class II: fba, QU660_03720.
Step 9: From the product of step 7: D-Erythrose 4-phosphate + D-Fructose 6-phosphate <=> Sedoheptulose 7-phosphate + D-Glyceraldehyde 3-phosphate. Reaction R08575. No gene is listed for this step.
Step 10: From the product of step 8: Sedoheptulose 1,7-bisphosphate => Sedoheptulose 7-phosphate. Reaction R01845. No gene is listed for this step.
Step 11: Sedoheptulose 7-phosphate + D-Glyceraldehyde 3-phosphate <=> D-Ribose 5-phosphate + D-Xylulose 5-phosphate (R01641, EC 2.2.1.1). Catalysed by transketolase: QU660_04040.
Step 12: D-Ribose 5-phosphate <=> D-Ribulose 5-phosphate (R01056, EC 5.3.1.6). Catalysed by ribose 5-phosphate isomerase B: rpiB (QU660_09645).
Step 13: From the product of step 11: D-Xylulose 5-phosphate <=> D-Ribulose 5-phosphate. D-Ribulose 5-phosphate <=> D-Xylulose 5-phosphate (R01529, EC 5.1.3.1). Catalysed by ribulose-phosphate 3-epimerase: rpe (QU660_05315).
Step 14: D-Ribulose 5-phosphate => D-Ribulose 1,5-bisphosphate. Reaction R01523. No gene is listed for this step.

Reaction sequence 6 (genes listed for only part of it)
Step 1: CO2 <=> CO. CO + H2O + 2 Oxidized ferredoxin <=> CO2 + 2 Reduced ferredoxin + 2 H+ (R07157, EC 1.2.7.4). Catalysed by anaerobic carbon-monoxide dehydrogenase catalytic subunit: cooS (QU660_06420).
Step 2: From the substrate of step 1: CO2 => Formate. Reaction R00134 or R12754. No gene is listed for this step.
Step 3: Formate + Tetrahydrofolate => 10-Formyltetrahydrofolate. Tetrahydrofolate + Formate + ATP <=> ADP + Orthophosphate + 10-Formyltetrahydrofolate (R00943, EC 6.3.4.3). Catalysed by formate--tetrahydrofolate ligase: QU660_02450.
Step 4: 10-Formyltetrahydrofolate => 5,10-Methenyltetrahydrofolate. 5,10-Methenyltetrahydrofolate + H2O <=> 10-Formyltetrahydrofolate + H+ (R01655, EC 3.5.4.9). Catalysed by methylenetetrahydrofolate dehydrogenase (NADP+) / methenyltetrahydrofolate cyclohydrolase: QU660_05255; methenyltetrahydrofolate cyclohydrolase: QU660_02445.
Step 5: 5,10-Methenyltetrahydrofolate => 5,10-Methylenetetrahydrofolate. 5,10-Methylenetetrahydrofolate + NADP+ <=> 5,10-Methenyltetrahydrofolate + NADPH (R01220, EC 1.5.1.5). Catalysed by methylenetetrahydrofolate dehydrogenase (NADP+) / methenyltetrahydrofolate cyclohydrolase: QU660_05255.
Step 6: 5,10-Methylenetetrahydrofolate => 5-Methyltetrahydrofolate. 5-Methyltetrahydrofolate + NAD+ <=> 5,10-Methylenetetrahydrofolate + NADH + H+ (R07168, EC 1.5.1.54). Catalysed by methylenetetrahydrofolate reductase (NADH): QU660_03340.
Step 7: CO + 5-Methyltetrahydrofolate => Tetrahydrofolate + Acetyl-CoA. Reaction R02289 then R08433 or R10243. No gene is listed for this step.

Further reactions
Succinate <=> Fumarate. Quinone + Succinate <=> Hydroquinone + Fumarate (R02164, EC 1.3.5.1). Catalysed by succinate dehydrogenase flavoprotein subunit: QU660_03110; succinate dehydrogenase iron-sulfur subunit: QU660_03115.
Fumarate <=> (S)-Malate. (S)-Malate <=> Fumarate + H2O (R01082, EC 4.2.1.2). Catalysed by fumarate hydratase, class II: fumC (QU660_05270).
Crotonoyl-CoA <=> (S)-3-Hydroxybutanoyl-CoA. (S)-3-Hydroxybutanoyl-CoA <=> Crotonoyl-CoA + H2O (R03026, EC 4.2.1.150). Catalysed by short-chain-enoyl-CoA hydratase: QU660_00690.
Acetoacetyl-CoA <=> Acetyl-CoA. 2 Acetyl-CoA <=> CoA + Acetoacetyl-CoA (R00238, EC 2.3.1.9). Catalysed by acetyl-CoA C-acetyltransferase: QU660_00685.
Acetyl-CoA <=> Pyruvate. 2 Reduced ferredoxin + Acetyl-CoA + CO2 + 2 H+ <=> 2 Oxidized ferredoxin + Pyruvate + CoA (R01196, EC 1.2.7.1). Catalysed by pyruvate-ferredoxin/flavodoxin oxidoreductase: nifJ (QU660_04110).
Pyruvate => Phosphoenolpyruvate. ATP + Pyruvate + H2O <=> AMP + Phosphoenolpyruvate + Orthophosphate (R00199, EC 2.7.9.2). Catalysed by pyruvate, water dikinase: QU660_00270.
Acetyl-CoA <=> Pyruvate. Pyruvate + CoA + Oxidized flavodoxin <=> Acetyl-CoA + CO2 + Reduced flavodoxin (R10866, EC 1.2.8.1). Catalysed by pyruvate-ferredoxin/flavodoxin oxidoreductase: nifJ.
Pyruvate => Phosphoenolpyruvate. ATP + Pyruvate + Orthophosphate <=> AMP + Phosphoenolpyruvate + Diphosphate (R00206, EC 2.7.9.1). Catalysed by pyruvate, orthophosphate dikinase: ppdK (QU660_01805).
D-Glucono-1,5-lactone 6-phosphate => 6-Phospho-D-gluconate. D-Glucono-1,5-lactone 6-phosphate + H2O <=> 6-Phospho-D-gluconate (R02035, EC 3.1.1.31). Catalysed by 6-phosphogluconolactonase: QU660_07970.
(S)-Malate <=> Pyruvate. (S)-Malate + NAD+ <=> Pyruvate + CO2 + NADH + H+ (R00214, EC 1.1.1.38). Catalysed by malate dehydrogenase (oxaloacetate-decarboxylating): QU660_05910.
Propanoyl-CoA => Propenoyl-CoA. Electron-transferring flavoprotein + Propanoyl-CoA <=> Reduced electron-transferring flavoprotein + Propenoyl-CoA (R04432, EC 1.3.8.1). Catalysed by butyryl-CoA dehydrogenase: QU660_00700.
2-Dehydro-3-deoxy-D-gluconate => 2-Dehydro-3-deoxy-6-phospho-D-gluconate. ATP + 2-Dehydro-3-deoxy-D-gluconate <=> ADP + 2-Dehydro-3-deoxy-6-phospho-D-gluconate (R01541, EC 2.7.1.45). Catalysed by 2-dehydro-3-deoxygluconokinase: QU660_01610, QU660_05650.
Oxaloacetate => Phosphoenolpyruvate. ATP + Oxaloacetate <=> ADP + Phosphoenolpyruvate + CO2 (R00341, EC 4.1.1.49). Catalysed by phosphoenolpyruvate carboxykinase (ATP): pckA (QU660_05065).
D-Ribose 5-phosphate <=> 5-Phospho-alpha-D-ribose 1-diphosphate. ATP + D-Ribose 5-phosphate <=> AMP + 5-Phospho-alpha-D-ribose 1-diphosphate (R01049, EC 2.7.6.1). Catalysed by ribose-phosphate pyrophosphokinase: QU660_00115, QU660_04345.
Butanoyl-CoA => Crotonoyl-CoA. Butanoyl-CoA + FAD <=> FADH2 + Crotonoyl-CoA (R01175, EC 1.3.8.1). Catalysed by butyryl-CoA dehydrogenase: QU660_00700.
(S)-3-Hydroxybutanoyl-CoA <=> Acetoacetyl-CoA. (S)-3-Hydroxybutanoyl-CoA + NADP+ <=> Acetoacetyl-CoA + NADPH + H+ (R01976, EC 1.1.1.157). Catalysed by 3-hydroxybutyryl-CoA dehydrogenase: QU660_00695, QU660_05790.
alpha-D-Glucose 6-phosphate <=> beta-D-Fructose 6-phosphate (R02740, EC 5.3.1.9). Catalysed by glucose-6-phosphate isomerase: QU660_09640.
L-Serine => Ammonia + Pyruvate. L-Serine <=> Pyruvate + Ammonia (R00220, EC 4.3.1.17, 4.3.1.19). Catalysed by L-serine dehydratase: sdaAA (QU660_05975), sdaAB (QU660_05980); threonine dehydratase: ilvA (QU660_04270).
Ammonia => Carbamoyl phosphate. ATP + Ammonia + HCO3- <=> ADP + Carbamoyl phosphate + H2O (R00150, EC 2.7.2.2). Catalysed by carbamate kinase: arcC (QU660_01495).

This pathway is Carbon metabolism - Stomatobaculum sp. F0698.
KEGG pathway stom01200
Class: Pathway map

Modules complete in this genome
Serine biosynthesis, glycerate-3P => serine (M00020)
Cysteine biosynthesis, serine => cysteine (M00021)
Glycolysis, core module involving three-carbon compounds (M00002)
PRPP biosynthesis, ribose-5P => PRPP (M00005)
Glycolysis (Embden-Meyerhof pathway), glucose => pyruvate (M00001)
Phosphate acetyltransferase-acetate kinase pathway, acetyl-CoA => acetate (M00579)
Pyruvate oxidation, pyruvate => acetyl-CoA (M00307)
